filtered-Reactions.tbl (DriesClose/Validation-PaRMMoSaHN): glycolysis II (from fructose 6-phosphate)
Organism: an organism or community that the file does not name
34 reactions and 12 genes.

1. 2-phospho-D-glycerate hydro-lyase (phosphoenolpyruvate-forming), EC 4.2.1.11
   2-Phospho-D-glycerate <-> H2O + Phosphoenolpyruvate  (cytosol)
   Genes: BPNJPA_06610 or BPNJPA_13120

2. ATP:pyruvate 2-O-phosphotransferase, EC 2.7.1.40
   H+ + ADP + Phosphoenolpyruvate -> Pyruvate + ATP  (cytosol)
   Genes: BPNJPA_08920

3. GTP:pyruvate 2-O-phosphotransferase, EC 2.7.1.40
   H+ + Phosphoenolpyruvate + GDP -> Pyruvate + GTP  (cytosol)
   Genes: BPNJPA_08920

4. CTP:pyruvate 2-O-phosphotransferase, EC 2.7.1.40
   H+ + Phosphoenolpyruvate + CDP -> Pyruvate + CTP  (cytosol)
   Genes: BPNJPA_08920

5. CTP:D-fructose-6-phosphate 1-phosphotransferase, EC 2.7.1.11
   CTP + D-fructose-6-phosphate -> H+ + CDP + D-fructose-1,6-bisphosphate  (cytosol)
   Genes: BPNJPA_02180 or BPNJPA_02910

6. D-fructose-1,6-bisphosphate D-glyceraldehyde-3-phosphate-lyase (glycerone-phosphate-forming), EC 4.1.2.13, 4.1.2.7
   D-fructose-1,6-bisphosphate <-> Glycerone-phosphate + Glyceraldehyde3-phosphate  (cytosol)
   Genes: BPNJPA_01230

7. D-glyceraldehyde-3-phosphate aldose-ketose-isomerase, EC 5.3.1.1
   Glyceraldehyde3-phosphate <-> Glycerone-phosphate  (cytosol)
   Genes: BPNJPA_06125

8. Sedoheptulose 1,7-bisphosphate D-glyceraldehyde-3-phosphate-lyase, EC 4.1.2.13, 4.1.2.7
   Sedoheptulose 1,7-bisphosphate <-> Glycerone-phosphate + D-Erythrose4-phosphate  (cytosol)
   Genes: BPNJPA_01230

9. D-Fructose 1-phosphate D-glyceraldehyde-3-phosphate-lyase, EC 4.1.2.13, 4.1.2.7
   D-fructose-1-phosphate <-> Glycerone-phosphate + D-Glyceraldehyde  (cytosol)
   Genes: BPNJPA_01230

10. beta-D-fructose-1,6-bisphosphate D-glyceraldehyde-3-phosphate-lyase (glycerone-phosphate-forming), EC 4.1.2.13, 4.1.2.7
   1,6-di-O-phosphonato-beta-D-fructofuranose <-> Glycerone-phosphate + Glyceraldehyde3-phosphate  (cytosol)
   Genes: BPNJPA_01230

11. D-Glyceraldehyde-3-phosphate:NAD+ oxidoreductase(phosphorylating), EC 1.2.1.12
   Phosphate + NAD + Glyceraldehyde3-phosphate <-> H+ + NADH + 1,3-Bisphospho-D-glycerate  (cytosol)
   Genes: BPNJPA_06115

12. ATP:3-phospho-D-glycerate 1-phosphotransferase, EC 2.7.2.3
   ATP + 3-Phosphoglycerate <-> ADP + 1,3-Bisphospho-D-glycerate  (cytosol)
   Genes: BPNJPA_06120

13. CTP:Sedoheptulose 7-phosphate 1-phosphotransferase, EC 2.7.1.11
   CTP + Sedoheptulose7-phosphate -> H+ + CDP + Sedoheptulose 1,7-bisphosphate  (cytosol)
   Genes: BPNJPA_02180 or BPNJPA_02910

14. CTP:D-Tagatose 6-phosphate 1-phosphotransferase, EC 2.7.1.11
   CTP + D-Tagatose 6-phosphate -> H+ + CDP + D-Tagatose 1,6-biphosphate  (cytosol)
   Genes: BPNJPA_02180 or BPNJPA_02910

15. CTP:D-fructose-6-phosphate 1-phosphotransferase, EC 2.7.1.11
   CTP + 6-O-phosphonato-beta-D-fructofuranose -> H+ + CDP + 1,6-di-O-phosphonato-beta-D-fructofuranose  (cytosol)
   Genes: BPNJPA_02180 or BPNJPA_02910

16. UTP:pyruvate 2-O-phosphotransferase, EC 2.7.1.40
   H+ + UDP + Phosphoenolpyruvate -> Pyruvate + UTP  (cytosol)
   Genes: BPNJPA_08920

17. UTP:D-fructose-6-phosphate 1-phosphotransferase, EC 2.7.1.11
   UTP + D-fructose-6-phosphate -> H+ + UDP + D-fructose-1,6-bisphosphate  (cytosol)
   Genes: BPNJPA_02180 or BPNJPA_02910

18. UTP:Sedoheptulose 7-phosphate 1-phosphotransferase, EC 2.7.1.11
   UTP + Sedoheptulose7-phosphate -> H+ + UDP + Sedoheptulose 1,7-bisphosphate  (cytosol)
   Genes: BPNJPA_02180 or BPNJPA_02910

19. UTP:D-Tagatose 6-phosphate 1-phosphotransferase, EC 2.7.1.11
   UTP + D-Tagatose 6-phosphate -> H+ + UDP + D-Tagatose 1,6-biphosphate  (cytosol)
   Genes: BPNJPA_02180 or BPNJPA_02910

20. UTP:D-fructose-6-phosphate 1-phosphotransferase, EC 2.7.1.11
   UTP + 6-O-phosphonato-beta-D-fructofuranose -> H+ + UDP + 1,6-di-O-phosphonato-beta-D-fructofuranose  (cytosol)
   Genes: BPNJPA_02180 or BPNJPA_02910

21. ITP:pyruvate 2-O-phosphotransferase, EC 2.7.1.40
   H+ + Phosphoenolpyruvate + IDP -> Pyruvate + ITP  (cytosol)
   Genes: BPNJPA_08920

22. ITP:D-fructose-6-phosphate 1-phosphotransferase, EC 2.7.1.11
   ITP + D-fructose-6-phosphate -> H+ + IDP + D-fructose-1,6-bisphosphate  (cytosol)
   Genes: BPNJPA_02180 or BPNJPA_02910

23. ITP:Sedoheptulose 7-phosphate 1-phosphotransferase, EC 2.7.1.11
   ITP + Sedoheptulose7-phosphate -> H+ + IDP + Sedoheptulose 1,7-bisphosphate  (cytosol)
   Genes: BPNJPA_02180 or BPNJPA_02910

24. ITP:D-Tagatose 6-phosphate 1-phosphotransferase, EC 2.7.1.11
   ITP + D-Tagatose 6-phosphate -> H+ + IDP + D-Tagatose 1,6-biphosphate  (cytosol)
   Genes: BPNJPA_02180 or BPNJPA_02910

25. ITP:D-fructose-6-phosphate 1-phosphotransferase, EC 2.7.1.11
   ITP + 6-O-phosphonato-beta-D-fructofuranose -> H+ + IDP + 1,6-di-O-phosphonato-beta-D-fructofuranose  (cytosol)
   Genes: BPNJPA_02180 or BPNJPA_02910

26. dATP:pyruvate 2-O-phosphotransferase, EC 2.7.1.40
   H+ + Phosphoenolpyruvate + dADP -> Pyruvate + dATP  (cytosol)
   Genes: BPNJPA_08920

27. dGTP:pyruvate 2-O-phosphotransferase, EC 2.7.1.40
   H+ + Phosphoenolpyruvate + dGDP -> Pyruvate + dGTP  (cytosol)
   Genes: BPNJPA_08920

28. NTP:pyruvate O2-phosphotransferase, EC 2.7.1.40
   H+ + Phosphoenolpyruvate + NDP -> Pyruvate + NTP  (cytosol)
   Genes: BPNJPA_08920

29. ATP:D-fructose-6-phosphate 1-phosphotransferase, EC 2.7.1.11
   ATP + D-fructose-6-phosphate -> H+ + ADP + D-fructose-1,6-bisphosphate  (cytosol)
   Genes: BPNJPA_02180 or BPNJPA_02910

30. 2-Phospho-D-glycerate 2,3-phosphomutase, EC 5.4.2.12
   2-Phospho-D-glycerate <-> 3-Phosphoglycerate  (cytosol)
   Genes: BPNJPA_06155

31. ATP:Sedoheptulose 7-phosphate 1-phosphotransferase, EC 2.7.1.11
   ATP + Sedoheptulose7-phosphate -> H+ + ADP + Sedoheptulose 1,7-bisphosphate  (cytosol)
   Genes: BPNJPA_02180 or BPNJPA_02910

32. ATP:D-tagatose-6-phosphate 1-phosphotransferase, EC 2.7.1.11
   ATP + D-Tagatose 6-phosphate -> H+ + ADP + D-Tagatose 1,6-biphosphate  (cytosol)
   Genes: BPNJPA_02180 or BPNJPA_02910 or BPNJPA_05900 or BPNJPA_12305

33. 3-Phospho-D-erythronate hydro-lyase, EC 4.2.1.11
   3-Phospho-D-erythronate <-> H2O + Phosphoenol-4-deoxy-3-tetrulosonate  (cytosol)
   Genes: BPNJPA_06610 or BPNJPA_13120

34. ATP:D-fructose-6-phosphate 1-phosphotransferase, EC 2.7.1.11
   ATP + 6-O-phosphonato-beta-D-fructofuranose -> H+ + ADP + 1,6-di-O-phosphonato-beta-D-fructofuranose  (cytosol)
   Genes: BPNJPA_02180 or BPNJPA_02910

Genes: BPNJPA_08920, BPNJPA_06610, BPNJPA_13120, BPNJPA_02180, BPNJPA_02910, BPNJPA_06125, BPNJPA_06115, BPNJPA_01230, BPNJPA_06120, BPNJPA_06155, BPNJPA_05900, BPNJPA_12305